A KEGG organism pathway
Organism: Sinocyclocheilus grahami (golden-line barbel) (Eukaryotes > Animals > Fishes > Cypriniformes) (part 2 of 2)
The steps and any description are KEGG's general ones. This genome's genes are matched to them by orthology.

Reaction sequence 2:
25) Butanoyl-CoA <=> Crotonoyl-CoA. Butanoyl-CoA + FAD <=> FADH2 + Crotonoyl-CoA (R01175, EC 1.3.3.6, 1.3.8.1, 1.3.8.7). Catalysed by acyl-CoA oxidase: acox1, acox3; butyryl-CoA dehydrogenase: 107567748, 107589029; acyl-CoA dehydrogenase: 107584839, 107602542; short-chain 2-methylacyl-CoA dehydrogenase: 107574492, 107580754.
26) Crotonoyl-CoA <=> (S)-3-Hydroxybutanoyl-CoA. (S)-3-Hydroxybutanoyl-CoA <=> Crotonoyl-CoA + H2O (R03026, EC 4.2.1.17). Catalysed by enoyl-CoA hydratase: echs1, 107601864; enoyl-CoA hydratase / 3-hydroxyacyl-CoA dehydrogenase / 3,2-trans-enoyl-CoA isomerase: ehhadh; enoyl-CoA hydratase / long-chain 3-hydroxyacyl-CoA dehydrogenase: 107550361, hadhaa, 107594700, 107600864.
27) (S)-3-Hydroxybutanoyl-CoA <=> Acetoacetyl-CoA. (S)-3-Hydroxybutanoyl-CoA + NAD+ <=> Acetoacetyl-CoA + NADH + H+ (R01975, EC 1.1.1.35). Catalysed by 3-hydroxyacyl-CoA dehydrogenase: hadh, 107594428; enoyl-CoA hydratase / 3-hydroxyacyl-CoA dehydrogenase / 3,2-trans-enoyl-CoA isomerase: ehhadh.
28) Acetoacetyl-CoA <=> Acetyl-CoA. 2 Acetyl-CoA <=> CoA + Acetoacetyl-CoA (R00238, EC 2.3.1.16, 2.3.1.9). Catalysed by acetyl-CoA C-acetyltransferase: 107549121, 107565255, acat1, 107601581; acetyl-CoA acyltransferase 2: acaa2; acetyl-CoA acyltransferase: 107550362, hadhb; acetyl-CoA acyltransferase 1: 107576177, acaa1.

Reaction sequence 3:
1) Acyl-CoA + Acetyl-CoA => 3-Oxoacyl-CoA. Acyl-CoA + Acetyl-CoA <=> CoA + 3-Oxoacyl-CoA (R00391, EC 2.3.1.16). Catalysed by acetyl-CoA acyltransferase 2: acaa2; acetyl-CoA acyltransferase: 107550362, hadhb.
2) 3-Oxoacyl-CoA => (3S)-3-Hydroxyacyl-CoA. (3S)-3-Hydroxyacyl-CoA + NAD+ <=> 3-Oxoacyl-CoA + NADH + H+ (R01778, EC 1.1.1.211, 1.1.1.35). Catalysed by 3-hydroxyacyl-CoA dehydrogenase: hadh, 107594428; enoyl-CoA hydratase / long-chain 3-hydroxyacyl-CoA dehydrogenase: 107550361, hadhaa, 107594700, 107600864.
3) (3S)-3-Hydroxyacyl-CoA => trans-2,3-Dehydroacyl-CoA. (3S)-3-Hydroxyacyl-CoA <=> trans-2,3-Dehydroacyl-CoA + H2O (R02685, EC 4.2.1.17). Catalysed by enoyl-CoA hydratase: echs1, 107601864; enoyl-CoA hydratase / long-chain 3-hydroxyacyl-CoA dehydrogenase: 107550361, hadhaa, 107594700, 107600864.
4) trans-2,3-Dehydroacyl-CoA => Acyl-CoA. Acyl-CoA + NADP+ <=> trans-2,3-Dehydroacyl-CoA + NADPH + H+ (R07162, EC 1.3.1.38). Catalysed by mitochondrial enoyl-[acyl-carrier protein] reductase / trans-2-enoyl-CoA reductase: 107560497, mecr.
5) From the substrate of step 1: Butanoyl-CoA + Acetyl-CoA <=> 3-Oxohexanoyl-CoA. Reaction R01177 (107549121, 107565255, acat1, 107601581, acaa2, 107550362, hadhb, 107576177, acaa1), as in step 24 of reaction sequence 2.
6) 3-Oxohexanoyl-CoA <=> (S)-Hydroxyhexanoyl-CoA. Reaction R04748 (hadh, 107594428, ehhadh, 107550361, hadhaa, 107594700, 107600864), as in step 23 of reaction sequence 2.
7) (S)-Hydroxyhexanoyl-CoA <=> trans-Hex-2-enoyl-CoA. Reaction R04749 (echs1, 107601864, ehhadh, 107550361, hadhaa, 107594700, 107600864), as in step 22 of reaction sequence 2.
8) trans-Hex-2-enoyl-CoA => Hexanoyl-CoA. trans-Hex-2-enoyl-CoA + NADPH + H+ <=> Hexanoyl-CoA + NADP+ (R06985, EC 1.3.1.38). Catalysed by mitochondrial enoyl-[acyl-carrier protein] reductase / trans-2-enoyl-CoA reductase: 107560497, mecr.
9) Hexanoyl-CoA + Acetyl-CoA <=> 3-Oxooctanoyl-CoA. Reaction R04747 (acaa2, 107550362, hadhb, 107576177, acaa1), as in step 20 of reaction sequence 2.
10) 3-Oxooctanoyl-CoA <=> (S)-3-Hydroxyoctanoyl-CoA. Reaction R04745 (hadh, 107594428, ehhadh, 107550361, hadhaa, 107594700, 107600864), as in step 19 of reaction sequence 2.
11) (S)-3-Hydroxyoctanoyl-CoA <=> trans-Oct-2-enoyl-CoA. Reaction R04746 (echs1, 107601864, ehhadh, 107550361, hadhaa, 107594700, 107600864), as in step 18 of reaction sequence 2.
12) trans-Oct-2-enoyl-CoA => Octanoyl-CoA. Octanoyl-CoA + NADP+ <=> trans-Oct-2-enoyl-CoA + NADPH + H+ (R03776, EC 1.3.1.38). Catalysed by mitochondrial enoyl-[acyl-carrier protein] reductase / trans-2-enoyl-CoA reductase: 107560497, mecr.
13) Octanoyl-CoA + Acetyl-CoA <=> 3-Oxodecanoyl-CoA. Reaction R03778 (acaa2, 107550362, hadhb, 107576177, acaa1), as in step 16 of reaction sequence 2.
14) 3-Oxodecanoyl-CoA <=> (S)-Hydroxydecanoyl-CoA. Reaction R04743 (hadh, 107594428, ehhadh, 107550361, hadhaa, 107594700, 107600864), as in step 15 of reaction sequence 2.
15) (S)-Hydroxydecanoyl-CoA <=> trans-Dec-2-enoyl-CoA. Reaction R04744 (echs1, 107601864, ehhadh, 107550361, hadhaa, 107594700, 107600864), as in step 14 of reaction sequence 2.
16) trans-Dec-2-enoyl-CoA => Decanoyl-CoA. Decanoyl-CoA + NADP+ <=> trans-Dec-2-enoyl-CoA + NADPH + H+ (R04753, EC 1.3.1.38). Catalysed by mitochondrial enoyl-[acyl-carrier protein] reductase / trans-2-enoyl-CoA reductase: 107560497, mecr.
17) Decanoyl-CoA + Acetyl-CoA <=> 3-Oxododecanoyl-CoA. Reaction R04742 (acaa2, 107550362, hadhb, 107576177, acaa1), as in step 12 of reaction sequence 2.
18) 3-Oxododecanoyl-CoA <=> (S)-3-Hydroxydodecanoyl-CoA. Reaction R04741 (hadh, 107594428, ehhadh, 107550361, hadhaa, 107594700, 107600864), as in step 11 of reaction sequence 2.
19) (S)-3-Hydroxydodecanoyl-CoA <=> 2-trans-Dodecenoyl-CoA. Reaction R04170 (echs1, 107601864, ehhadh, 107550361, hadhaa, 107594700, 107600864), as in step 10 of reaction sequence 2.
20) 2-trans-Dodecenoyl-CoA => Lauroyl-CoA. Lauroyl-CoA + NADP+ <=> 2-trans-Dodecenoyl-CoA + NADPH + H+ (R03856, EC 1.3.1.38). Catalysed by mitochondrial enoyl-[acyl-carrier protein] reductase / trans-2-enoyl-CoA reductase: 107560497, mecr.
21) Lauroyl-CoA + Acetyl-CoA <=> 3-Oxotetradecanoyl-CoA. Reaction R03858 (acaa2, 107550362, hadhb, 107576177, acaa1), as in step 8 of reaction sequence 2.
22) 3-Oxotetradecanoyl-CoA <=> (S)-3-Hydroxytetradecanoyl-CoA. Reaction R04739 (hadh, 107594428, ehhadh, 107550361, hadhaa, 107594700, 107600864), as in step 7 of reaction sequence 2.
23) (S)-3-Hydroxytetradecanoyl-CoA <=> trans-Tetradec-2-enoyl-CoA. Reaction R04740 (echs1, 107601864, ehhadh, 107550361, hadhaa, 107594700, 107600864), as in step 6 of reaction sequence 2.
24) trans-Tetradec-2-enoyl-CoA => Tetradecanoyl-CoA. Tetradecanoyl-CoA + NADP+ <=> trans-Tetradec-2-enoyl-CoA + NADPH + H+ (R03989, EC 1.3.1.38). Catalysed by mitochondrial enoyl-[acyl-carrier protein] reductase / trans-2-enoyl-CoA reductase: 107560497, mecr.
25) Tetradecanoyl-CoA + Acetyl-CoA <=> 3-Oxopalmitoyl-CoA. Reaction R03991 (acaa2, 107550362, hadhb, 107576177, acaa1), as in step 4 of reaction sequence 2.
26) 3-Oxopalmitoyl-CoA <=> (S)-3-Hydroxyhexadecanoyl-CoA. Reaction R04737 (hadh, 107594428, ehhadh, 107550361, hadhaa, 107594700, 107600864), as in step 3 of reaction sequence 2.
27) (S)-3-Hydroxyhexadecanoyl-CoA <=> trans-Hexadec-2-enoyl-CoA. Reaction R04738 (echs1, 107601864, ehhadh, 107550361, hadhaa, 107594700, 107600864), as in step 2 of reaction sequence 2.
28) trans-Hexadec-2-enoyl-CoA => Palmitoyl-CoA. Palmitoyl-CoA + NADP+ <=> trans-Hexadec-2-enoyl-CoA + NADPH + H+ (R01278, EC 1.3.1.38). Catalysed by mitochondrial enoyl-[acyl-carrier protein] reductase / trans-2-enoyl-CoA reductase: 107560497, mecr.

Reaction sequence 4:
1) (6Z,9Z,12Z,15Z,18Z,21Z)-Tetracosahexaenoyl-CoA => (2E,6Z,9Z,12Z,15Z,18Z,21Z)-Tetracosaheptaenoyl-CoA. (6Z,9Z,12Z,15Z,18Z,21Z)-Tetracosahexaenoyl-CoA + Oxygen <=> (2E,6Z,9Z,12Z,15Z,18Z,21Z)-Tetracosaheptaenoyl-CoA + Hydrogen peroxide (R07934, EC 1.3.3.6). Catalysed by acyl-CoA oxidase: acox1, acox3.
2) (2E,6Z,9Z,12Z,15Z,18Z,21Z)-Tetracosaheptaenoyl-CoA => (3R,6Z,9Z,12Z,15Z,18Z,21Z)-3-Hydroxytetracosahexaenoyl-CoA. (3R,6Z,9Z,12Z,15Z,18Z,21Z)-3-Hydroxytetracosahexaenoyl-CoA <=> (2E,6Z,9Z,12Z,15Z,18Z,21Z)-Tetracosaheptaenoyl-CoA + H2O (R07935, EC 4.2.1.119). Catalysed by (3R)-3-hydroxyacyl-CoA dehydrogenase / 3a,7a,12a-trihydroxy-5b-cholest-24-enoyl-CoA hydratase / enoyl-CoA hydratase 2: hsd17b4 (107571774).
3) (3R,6Z,9Z,12Z,15Z,18Z,21Z)-3-Hydroxytetracosahexaenoyl-CoA => (6Z,9Z,12Z,15Z,18Z,21Z)-3-Oxotetracosahexaenoyl-CoA. (3R,6Z,9Z,12Z,15Z,18Z,21Z)-3-Hydroxytetracosahexaenoyl-CoA + NAD+ <=> (6Z,9Z,12Z,15Z,18Z,21Z)-3-Oxotetracosahexaenoyl-CoA + NADH + H+ (R07936, EC 1.1.1.-). Catalysed by (3R)-3-hydroxyacyl-CoA dehydrogenase / 3a,7a,12a-trihydroxy-5b-cholest-24-enoyl-CoA hydratase / enoyl-CoA hydratase 2: hsd17b4.
4) (6Z,9Z,12Z,15Z,18Z,21Z)-3-Oxotetracosahexaenoyl-CoA => (4Z,7Z,10Z,13Z,16Z,19Z)-Docosahexaenoyl-CoA. (4Z,7Z,10Z,13Z,16Z,19Z)-Docosahexaenoyl-CoA + Acetyl-CoA <=> CoA + (6Z,9Z,12Z,15Z,18Z,21Z)-3-Oxotetracosahexaenoyl-CoA (R07937, EC 2.3.1.16, 2.3.1.176). Catalysed by acetyl-CoA acyltransferase 1: 107576177, acaa1; sterol carrier protein 2: scp2a (107593851).
5) New starting compound: (6Z,9Z,12Z,15Z,18Z)-Tetracosapentaenoyl-CoA => (2E,6Z,9Z,12Z,15Z,18Z)-Tetracosahexaenoyl-CoA. (6Z,9Z,12Z,15Z,18Z)-Tetracosapentaenoyl-CoA + Oxygen <=> (2E,6Z,9Z,12Z,15Z,18Z)-Tetracosahexaenoyl-CoA + Hydrogen peroxide (R07950, EC 1.3.3.6). Catalysed by acyl-CoA oxidase: acox1, acox3.
6) (2E,6Z,9Z,12Z,15Z,18Z)-Tetracosahexaenoyl-CoA => (3R,6Z,9Z,12Z,15Z,18Z)-3-Hydroxytetracosapentaenoyl-CoA. (3R,6Z,9Z,12Z,15Z,18Z)-3-Hydroxytetracosapentaenoyl-CoA <=> (2E,6Z,9Z,12Z,15Z,18Z)-Tetracosahexaenoyl-CoA + H2O (R07951, EC 4.2.1.119). Catalysed by (3R)-3-hydroxyacyl-CoA dehydrogenase / 3a,7a,12a-trihydroxy-5b-cholest-24-enoyl-CoA hydratase / enoyl-CoA hydratase 2: hsd17b4.
7) (3R,6Z,9Z,12Z,15Z,18Z)-3-Hydroxytetracosapentaenoyl-CoA => (6Z,9Z,12Z,15Z,18Z)-3-Oxotetracosapentaenoyl-CoA. (3R,6Z,9Z,12Z,15Z,18Z)-3-Hydroxytetracosapentaenoyl-CoA + NAD+ <=> (6Z,9Z,12Z,15Z,18Z)-3-Oxotetracosapentaenoyl-CoA + NADH + H+ (R07952, EC 1.1.1.-). Catalysed by (3R)-3-hydroxyacyl-CoA dehydrogenase / 3a,7a,12a-trihydroxy-5b-cholest-24-enoyl-CoA hydratase / enoyl-CoA hydratase 2: hsd17b4.
8) (6Z,9Z,12Z,15Z,18Z)-3-Oxotetracosapentaenoyl-CoA => (4Z,7Z,10Z,13Z,16Z)-Docosapentaenoyl-CoA. (4Z,7Z,10Z,13Z,16Z)-Docosapentaenoyl-CoA + Acetyl-CoA <=> CoA + (6Z,9Z,12Z,15Z,18Z)-3-Oxotetracosapentaenoyl-CoA (R07953, EC 2.3.1.16, 2.3.1.176). Catalysed by acetyl-CoA acyltransferase 1: 107576177, acaa1; sterol carrier protein 2: scp2a.

Reaction sequence 5:
1) Acetyl-CoA => Malonyl-CoA. ATP + Acetyl-CoA + HCO3- <=> ADP + Orthophosphate + Malonyl-CoA (R00742, EC 6.4.1.2). Catalysed by acetyl-CoA carboxylase / biotin carboxylase 1: 107600590.
2) Malonyl-CoA => Malonyl-[acyl-carrier protein]. Malonyl-CoA + Acyl-carrier protein <=> CoA + Malonyl-[acyl-carrier protein] (R01626, EC 2.3.1.39, 2.3.1.85). Catalysed by [acyl-carrier-protein] S-malonyltransferase: mcat (107553884), 107591294; fatty acid synthase, animal type: 107565779, fasn.
3) From the substrate of step 1: Acetyl-CoA => Acetyl-[acyl-carrier protein]. Acetyl-CoA + Acyl-carrier protein <=> CoA + Acetyl-[acyl-carrier protein] (R01624, EC 2.3.1.85). Catalysed by fatty acid synthase, animal type: 107565779, fasn.
4) Acetyl-[acyl-carrier protein] + Malonyl-[acyl-carrier protein] => Acetoacetyl-[acp]. Reaction R04355 (107565779, fasn, 107557465, 107566624), as in step 1 of reaction sequence 1.

Further reactions:
* Hexadecanoic acid => Palmitoyl-CoA. ATP + Hexadecanoic acid + CoA <=> AMP + Palmitoyl-CoA + Diphosphate (R01280, EC 6.2.1.3). Catalysed by long-chain-fatty-acid---CoA ligase: acsl1b (107552354), 107552494, 107553163, acsl1 (107558189), 107561285, 107562630, 107562746, 107566323, acsl3b (107567703), acsl6 (107570435), 107571490, 107581566, 107585759, 107592357, acsl4b (107597230), 107600170, 107603247; long-chain-fatty-acid---CoA ligase: acsbg2 (107548891), 107567144, 107585914, 107585915, 107587493, acsbg1 (107598841).
* Hexadecanoyl-[acp] => Hexadecanoic acid. Hexadecanoyl-[acp] + H2O <=> Acyl-carrier protein + Hexadecanoic acid (R01706, EC 2.3.1.85). Catalysed by fatty acid synthase, animal type: 107565779, fasn.
* Hexadecanoyl-[acp] => 3-Oxostearoyl-[acp]. Hexadecanoyl-[acp] + Malonyl-[acyl-carrier protein] <=> 3-Oxostearoyl-[acp] + Acyl-carrier protein + CO2 (R07762, EC 2.3.1.179, 2.3.1.199). Catalysed by 3-oxoacyl-[acyl-carrier-protein] synthase II: 107557465, 107566624; elongation of very long chain fatty acids protein 6: 107555311, 107565931, elovl6 (107569830), 107595159.
* Palmitoyl-CoA => Hexadecanoic acid. Palmitoyl-CoA + H2O <=> CoA + Hexadecanoic acid (R01274, EC 3.1.2.22). Catalysed by palmitoyl-protein thioesterase: ppt2b (107563334), 107582233, 107586894, 107589449, 107591677.
* Palmitoyl-CoA => 3-Oxostearoyl-CoA. Malonyl-CoA + Palmitoyl-CoA <=> 3-Oxostearoyl-CoA + CoA + CO2 (R07758, EC 2.3.1.199). Catalysed by elongation of very long chain fatty acids protein 6: 107555311, 107565931, elovl6, 107595159.
* 3-Oxostearoyl-CoA => 3-Hydroxyoctadecanoyl-CoA. 3-Oxostearoyl-CoA + NADPH + H+ <=> 3-Hydroxyoctadecanoyl-CoA + NADP+ (R07759, EC 1.1.1.330). Catalysed by 17beta-estradiol 17-dehydrogenase / very-long-chain 3-oxoacyl-CoA reductase: hsd17b12a (107573907), 107596111, 107596439, 107598857, hsd17b12b (107600455).
* 3-Hydroxyoctadecanoyl-CoA => (2E)-Octadecenoyl-CoA. 3-Hydroxyoctadecanoyl-CoA <=> (2E)-Octadecenoyl-CoA + H2O (R07760, EC 4.2.1.134). Catalysed by very-long-chain (3R)-3-hydroxyacyl-CoA dehydratase: 107555901, 107558397, 107568855, hacd1 (107571282), 107580446, 107583769, hacd2 (107596067), 107596982.
* (2E)-Octadecenoyl-CoA => Stearoyl-CoA. (2E)-Octadecenoyl-CoA + NADPH + H+ <=> Stearoyl-CoA + NADP+ (R07761, EC 1.3.1.93). Catalysed by very-long-chain enoyl-CoA reductase: 107564537, 107573605, 107594239, 107599304, 107602715.
* Links Stearoyl-CoA and Oleoyl-CoA. Stearoyl-CoA + 2 Ferrocytochrome b5 + Oxygen + 2 H+ <=> Oleoyl-CoA + 2 Ferricytochrome b5 + 2 H2O (R02222, EC 1.14.19.1). Catalysed by stearoyl-CoA desaturase (Delta-9 desaturase): 107585302, 107588636, 107595161, 107597746.
* Linoleoyl-CoA => gamma-Linolenoyl-CoA. Linoleoyl-CoA + 2 Ferrocytochrome b5 + Oxygen + 2 H+ <=> gamma-Linolenoyl-CoA + 2 Ferricytochrome b5 + 2 H2O (R03814, EC 1.14.19.3). Catalysed by acyl-CoA 6-desaturase (Delta-6 desaturase): 107551431, fads2 (107561173).
* (9Z,12Z,15Z)-Octadecatrienoyl-CoA => (6Z,9Z,12Z,15Z)-Octadecatetraenoyl-CoA. (9Z,12Z,15Z)-Octadecatrienoyl-CoA + 2 Ferrocytochrome b5 + Oxygen + 2 H+ <=> (6Z,9Z,12Z,15Z)-Octadecatetraenoyl-CoA + 2 Ferricytochrome b5 + 2 H2O (R07933, EC 1.14.19.3). Catalysed by acyl-CoA 6-desaturase (Delta-6 desaturase): 107551431, fads2.
* Oleoyl-CoA => (6Z,9Z)-Octadecadienoyl-CoA. Oleoyl-CoA + 2 Ferrocytochrome b5 + Oxygen + 2 H+ <=> (6Z,9Z)-Octadecadienoyl-CoA + 2 Ferricytochrome b5 + 2 H2O (R12167, EC 1.14.19.3). Catalysed by acyl-CoA 6-desaturase (Delta-6 desaturase): 107551431, fads2.
* L-Palmitoylcarnitine => Palmitoyl-CoA. Palmitoyl-CoA + L-Carnitine <=> CoA + L-Palmitoylcarnitine (R01923, EC 2.3.1.21). Catalysed by carnitine O-palmitoyltransferase 1, liver isoform: cpt1a2b (107548342), cpt1ab (107553855), 107555212, 107559523, 107562515, 107573676, 107596417, 107599739, 107599889; carnitine O-palmitoyltransferase 2: 107549124, 107585892.
* (9Z,12Z,15Z,18Z,21Z)-Tetracosapentaenoyl-CoA => (6Z,9Z,12Z,15Z,18Z,21Z)-Tetracosahexaenoyl-CoA. (9Z,12Z,15Z,18Z,21Z)-Tetracosapentaenoyl-CoA + 2 Ferrocytochrome b5 + Oxygen + 2 H+ <=> (6Z,9Z,12Z,15Z,18Z,21Z)-Tetracosahexaenoyl-CoA + 2 Ferricytochrome b5 + 2 H2O (R11110, EC 1.14.19.3). Catalysed by acyl-CoA 6-desaturase (Delta-6 desaturase): 107551431, fads2.
* (9Z,12Z,15Z,18Z)-Tetracosatetraenoyl-CoA => (6Z,9Z,12Z,15Z,18Z)-Tetracosapentaenoyl-CoA. (9Z,12Z,15Z,18Z)-Tetracosatetraenoyl-CoA + 2 Ferrocytochrome b5 + Oxygen + 2 H+ <=> (6Z,9Z,12Z,15Z,18Z)-Tetracosapentaenoyl-CoA + 2 Ferricytochrome b5 + 2 H2O (R11111, EC 1.14.19.3). Catalysed by acyl-CoA 6-desaturase (Delta-6 desaturase): 107551431, fads2.
* Icosenoyl-CoA => (8Z,11Z)-Icosadienoyl-CoA. Icosenoyl-CoA + 2 Ferrocytochrome b5 + Oxygen + 2 H+ <=> (8Z,11Z)-Icosadienoyl-CoA + 2 Ferricytochrome b5 + 2 H2O (R12168, EC 1.14.19.3). Catalysed by acyl-CoA 6-desaturase (Delta-6 desaturase): 107551431, fads2.
* (11Z,14Z,17Z)-Icosatrienoyl-CoA => (8Z,11Z,14Z,17Z)-Icosatetraenoyl-CoA. (11Z,14Z,17Z)-Icosatrienoyl-CoA + 2 Ferrocytochrome b5 + Oxygen + 2 H+ <=> (8Z,11Z,14Z,17Z)-Icosatetraenoyl-CoA + 2 Ferricytochrome b5 + 2 H2O (R12170, EC 1.14.19.3). Catalysed by acyl-CoA 6-desaturase (Delta-6 desaturase): 107551431, fads2.
* (11Z,14Z)-Icosadienoyl-CoA => 8,11,14-Eicosatrienoyl-CoA. (11Z,14Z)-Icosadienoyl-CoA + 2 Ferrocytochrome b5 + Oxygen + 2 H+ <=> 8,11,14-Eicosatrienoyl-CoA + 2 Ferricytochrome b5 + 2 H2O (R12171, EC 1.14.19.3). Catalysed by acyl-CoA 6-desaturase (Delta-6 desaturase): 107551431, fads2.
* Malonate => Malonyl-CoA. ATP + Malonate + CoA <=> AMP + Diphosphate + Malonyl-CoA (R12300, EC 6.2.1.76, 6.2.1.-). Catalysed by malonyl-CoA/methylmalonyl-CoA synthetase: 107561460.

Other genes on the map:
* elovl2 (107565488): elongation of very long chain fatty acids protein 2 [K10205; EC 2.3.1.199]
* elovl5 (107570555): elongation of very long chain fatty acids protein 5 [K10244; EC 2.3.1.199]
* 107597698: elongation of very long chain fatty acids protein 5-like [K10244; EC 2.3.1.199]
* 107597699: elongation of very long chain fatty acids protein 5-like [K10244; EC 2.3.1.199]
* elovl1a (107553254): elongation of very long chain fatty acids protein 1-like [K10247; EC 2.3.1.199]
* elovl1b (107562086): elongation of very long chain fatty acids protein 1-like [K10247; EC 2.3.1.199]
* 107602768: elongation of very long chain fatty acids protein 1-like [K10247; EC 2.3.1.199]
* 107558740: elongation of very long chain fatty acids protein 4-like [K10249; EC 2.3.1.199]
* elovl4a (107559048): elongation of very long chain fatty acids protein 4-like [K10249; EC 2.3.1.199]
* elovl8b (107585829): elongation of very long chain fatty acids protein 4-like isoform X1 [K10249; EC 2.3.1.199]
* 107599298: elongation of very long chain fatty acids protein 4-like [K10249; EC 2.3.1.199]
* elovl8a (107602526): elongation of very long chain fatty acids protein 4-like isoform X1 [K10249; EC 2.3.1.199]
* elovl7 (107548300): elongation of very long chain fatty acids protein 7 [K10250; EC 2.3.1.199]
* elovl7b (107588931): elongation of very long chain fatty acids protein 7-like [K10250; EC 2.3.1.199]
* 107599803: elongation of very long chain fatty acids protein 7-like [K10250; EC 2.3.1.199]
* 107602232: elongation of very long chain fatty acids protein 7-like [K10250; EC 2.3.1.199]
* hsd17b8 (107575377): estradiol 17-beta-dehydrogenase 8 [K13370; EC 1.1.1.62, 1.1.1.239]

The pathway described above: Fatty acid metabolism - Sinocyclocheilus grahami (golden-line barbel)
KEGG pathway sgh01212

Modules complete in this genome:
* beta-Oxidation, acyl-CoA synthesis (M00086)
* Fatty acid elongation in endoplasmic reticulum (M00415)
* Fatty acid biosynthesis, initiation (M00082)
* Fatty acid biosynthesis, elongation (M00083)
* Fatty acid elongation in mitochondria (M00085)
* beta-Oxidation (M00087)
* beta-Oxidation, peroxisome, VLCFA (M00861)
* Fatty acid biosynthesis in mitochondria, animals (M00873)
